One subsystem of phaeogem Ectocarpus sp6 SP, a genome-scale metabolic model of Ectocarpus: 3 reactions and 5 genes.

- a CDP-diacylglycerol + sn-glycerol 3-phosphate => CMP + a phosphatidylglycerophosphate + H+ in the cytosol. 3-phosphatidyl-1'-glycerol-3'-phosphate synthase, encoded by Ecto_sp6_S_contig113_1583_1.
- a phosphatidylglycerophosphate + H2O => a phosphatidylglycerol + phosphate in the cytosol. PGP phosphatase, encoded by (Ecto_sp6_S_contig7_15854_1) or (Ecto_sp6_S_contig19_5581_1) or (Ecto_sp6_S_contig45_12484_1).
- a phosphatidylethanolamine + a phosphatidylglycerol => a cardiolipin + ethanolamine in the cytosol. RXN0-7012, encoded by Ecto_sp6_S_contig23_7208_1.

Genes: Ecto_sp6_S_contig7_15854_1, Ecto_sp6_S_contig19_5581_1, Ecto_sp6_S_contig45_12484_1, Ecto_sp6_S_contig113_1583_1, Ecto_sp6_S_contig23_7208_1

Subsystem: cardiolipin biosynthesis III